One subsystem of AGORA2 Staphylococcus aureus subsp aureus JKD6159, a genome-scale metabolic model of Staphylococcus aureus subsp aureus JKD6159, version 2.01: 6 reactions and 4 genes.

1. (5-Glutamyl)-peptide:amino-acid 5-glutamyltransferase, EC 2.3.2.2
   L-3-Cyanoalanine + L-glutamate + H+ <=> gamma-Glutamyl-beta-cyanoalanine + H2O  (cytosol)
   Genes: SAA6159_RS00935

2. (5-Glutamyl)-peptide:amino-acid 5-glutamyltransferase, EC 2.3.2.2
   L-3-Cyanoalanine + L-glutamate + 2 H+ => gamma-Glutamyl-3-aminopropiononitrile + CO2 + H2O  (cytosol)
   Genes: SAA6159_RS00935

3. Alanyl Aminopeptidase (Cys-Gly), EC 3.4.11.1, 3.4.11.2, 3.4.11.23, 3.4.13.-, 3.4.13.18
   L-cysteinylglycine + H2O => L-cysteine + Glycine  (cytosol)
   Genes: SAA6159_RS09815 or SAA6159_RS04265 or SAA6159_RS07775

4. Gamma-Glutamylcysteine Synthetase, EC 6.3.2.2
   ATP + L-cysteine + L-glutamate => ADP + gamma-L-Glutamyl-L-cysteine + H+ + phosphate  (cytosol)

5. Glutathione Synthetase, EC 6.3.2.3
   ATP + gamma-L-Glutamyl-L-cysteine + Glycine => ADP + Reduced glutathione + H+ + phosphate  (cytosol)

6. Gamma-glutamyltransferase, EC 2.3.2.2
   L-cysteinylglycine + L-glutamate => Reduced glutathione + H2O  (cytosol)
   Genes: SAA6159_RS00935

Genes: SAA6159_RS00935, SAA6159_RS09815, SAA6159_RS04265, SAA6159_RS07775

Subsystem: Glutathione metabolism